Histidine metabolism in an organism or community that the file does not name
Subsystem of SRR9206446.asm1 (Gibbons-Lab/2021_microbiome_course_data), a genome-scale metabolic model of an organism or community that the file does not name. It holds 19 reactions and 16 genes.
The model file names no subsystems; reactions are grouped by the subsystem or pathway that their identifiers have in BiGG, VMH, KEGG or MetaCyc, so a group may be only a fragment of its pathway.

- Allantoate + H2O <=> (-)-Ureidoglycolate + Urea in the cytosol. Allantoate amidinohydrolase  reversible (EC 3.5.3.4), no gene assigned.
- N-Formyl-L-glutamate + H2O => Formate + L-Glutamate + H+ in the cytosol. N Formyl L glutamate amidohydrolase, no gene assigned.
- L-Glutamate + 3-(Imidazol-4-yl)-2-oxopropyl phosphate => 2-Oxoglutarate + L-Histidinol phosphate in the cytosol. Histidinol-phosphate transaminase (EC 2.6.1.9), encoded by k141_36_131 or k141_61_62 or (k141_36_131 and k141_51_11).
- H2O + L-Histidinol phosphate => L-Histidinol + Phosphate in the cytosol. Histidinol-phosphatase (EC 3.1.3.15), encoded by k141_122_42 or k141_61_61.
- H2O + L-Histidinol + 2 NAD+ => 3 H+ + L-Histidine + 2 NADH in the cytosol. Histidinol dehydrogenase, cytosol (EC 1.1.1.23), encoded by k141_61_63.
- L-Histidine => Ammonium + Urocanate in the cytosol. Histidase r (EC 4.3.1.3), encoded by k141_80_15.
- H2O + Urocanate => 4-Imidazolone-5-propanoate in the cytosol. Urocanase (EC 4.2.1.49), encoded by k141_80_19.
- 4-Imidazolone-5-propanoate + H2O => N-Formimidoyl-L-glutamate in the cytosol. Imidazolonepropionase (EC 3.5.2.7), encoded by k141_80_17.
- N-Formimidoyl-L-glutamate + 5,6,7,8-Tetrahydrofolate => 5-Formiminotetrahydrofolate + L-Glutamate in the cytosol. Formimidoyltransferase cyclodeaminase (EC 2.1.2.5, 4.3.1.4), encoded by k141_80_18.
- H2O + L-Histidinol + 2 NAD+ => 3 H+ + L-Histidine + 2 NADH in the cytosol. Histidinol dehydrogenase (EC 1.1.1.23), encoded by k141_61_63.
- L-Histidinol + NAD+ <=> H+ + L-histidinal + NADH in the cytosol. Histidinol dehydrogenase step (Histidinal forming), encoded by k141_61_63.
- H2O + L-histidinal + NAD+ => 2 H+ + L-Histidine + NADH in the cytosol. Histidinol dehydrogenase (histidine forming), encoded by k141_61_63.
- ATP + Alpha-D-Ribose 5-phosphate <=> AMP + H+ + 5-Phospho-alpha-D-ribose 1-diphosphate in the cytosol. Phosphoribosylpyrophosphate synthetase (EC 2.7.6.1), encoded by k141_75_60.
- ATP + 5-Phospho-alpha-D-ribose 1-diphosphate => Diphosphate + 1-(5-Phosphoribosyl)-ATP in the cytosol. ATP phosphoribosyltransferase (EC 2.4.2.17), encoded by k141_61_64.
- H2O + 1-(5-Phosphoribosyl)-ATP => H+ + Diphosphate + 1-(5-Phosphoribosyl)-AMP in the cytosol. Phosphoribosyl-ATP pyrophosphatase (EC 3.6.1.31), encoded by k141_123_66 or k141_36_134 or k141_61_63.
- H2O + 1-(5-Phosphoribosyl)-AMP => 1-(5-Phosphoribosyl)-5-[(5-phosphoribosylamino)methylideneamino]imidazole-4-carboxamide in the cytosol. Phosphoribosyl-AMP cyclohydrolase (EC 3.5.4.19), encoded by k141_36_134 or k141_61_63.
- 1-(5-Phosphoribosyl)-5-[(5-phosphoribosylamino)methylideneamino]imidazole-4-carboxamide <=> 5-[(5-phospho-1-deoxyribulos-1-ylamino)methylideneamino]-1-(5-phosphoribosyl)imidazole-4-carboxamide in the cytosol. 1-(5-phosphoribosyl)-5-[(5-phosphoribosylamino)methylideneamino)imidazole-4-carboxamide isomerase (EC 5.3.1.16), encoded by k141_36_132.
- L-Glutamine + 5-[(5-phospho-1-deoxyribulos-1-ylamino)methylideneamino]-1-(5-phosphoribosyl)imidazole-4-carboxamide => 5-Amino-1-(5-Phospho-D-ribosyl)imidazole-4-carboxamide + D-erythro-1-(Imidazol-4-yl)glycerol 3-phosphate + L-Glutamate + H+ in the cytosol. Imidazole-glycerol-3-phosphate synthase (EC 2.4.2.-, 4.1.3.-), encoded by k141_36_131 or k141_36_133 or (k141_36_131 and k141_36_133).
- D-erythro-1-(Imidazol-4-yl)glycerol 3-phosphate => H2O + 3-(Imidazol-4-yl)-2-oxopropyl phosphate in the cytosol. Imidazoleglycerol-phosphate dehydratase (EC 4.2.1.19), encoded by k141_61_61.

Genes: k141_61_64, k141_80_18, k141_61_63, k141_80_15, k141_122_42, k141_61_61, k141_36_131, k141_61_62, k141_51_11, k141_36_133, k141_80_17, k141_36_134, k141_123_66, k141_36_132, k141_75_60, k141_80_19